mRNA capping I in an organism or community that the file does not name
Subsystem of metaCycRxns (SysBioChalmers/RAVEN), a genome-scale metabolic model of an organism or community that the file does not name. It holds 3 reactions.

- 5-ppp-Pur-mRNA + H2O => CPD-8630 + H+ + Phosphate. 5'-polynucleotidase (EC 3.1.3.33), no gene assigned.
- CPD-8630 + GTP + 2 H+ => G(5')-ppp-R-[mRNA] + PPi. GTP:mRNA guanylyltransferase (EC 2.7.7.50), no gene assigned.
- G(5')-ppp-R-[mRNA] + S-Adenosyl-L-methionine => S-Adenosyl-homocysteine + H+ + a 5'-(N7-methyl 5'-triphosphoguanosine)-(ribonucleotide)-[mRNA]. S-adenosyl-L-methionine:mRNA (guanine-7-N-)-methyltransferase (EC 2.1.1.56), no gene assigned.